Lactobacillus plantarum strain Nizo1839 (Tjmoutinho/Lactobacillus): Lysine biosynthesis
Organism: Lactiplantibacillus plantarum
7 reactions and 4 genes.
The model file names no subsystems; reactions are grouped by the subsystem or pathway that their identifiers have in BiGG, VMH, KEGG or MetaCyc, so a group may be only a fragment of its pathway.

1. N6-Acetyl-LL-2,6-diaminoheptanedioate amidohydrolase, EC 3.5.1.47
   H2O + N-acetyl-LL-2,6-diaminopimelate <=> Acetate + LL-2,6-Diaminopimelate  (cytosol)
   Genes: 1590_._229_._peg_._1653

2. LL-2,6-Diaminoheptanedioate 2-epimerase, EC 5.1.1.7
   LL-2,6-Diaminopimelate <=> meso-2,6-Diaminopimelate  (cytosol)
   Genes: 1590_._229_._peg_._505

3. meso-2,6-diaminoheptanedioate carboxy-lyase (L-lysine-forming), EC 4.1.1.20
   H+ + meso-2,6-Diaminopimelate <=> CO2 + L-Lysine  (cytosol)
   Genes: 1590_._229_._peg_._608

4. UDP-N-acetylmuramoyl-L-alanyl-D-glutamate:(L)-meso-2,6-diaminoheptanedioate gamma-ligase (ADP-forming), EC 6.3.2.13
   ATP + meso-2,6-Diaminopimelate + UDP-N-acetylmuramoyl-L-alanyl-D-glutamate => ADP + Phosphate + H+ + UDP-N-acetylmuramoyl-L-alanyl-D-gamma-glutamyl-meso-2-6-diaminopimelate  (cytosol)

5. UDP-N-acetylmuramoyl-L-alanyl-D-glutamyl-meso-2,6-diaminoheptanedioate:D-alanyl-D-alanine ligase(ADP-forming), EC 6.3.2.10, 6.3.2.15
   ATP + Ala-Ala + UDP-N-acetylmuramoyl-L-alanyl-D-gamma-glutamyl-meso-2-6-diaminopimelate => ADP + Phosphate + H+ + UDP-N-acetylmuramoyl-L-alanyl-D-glutamyl-6-carboxy-L-lysyl-D-alanyl- D-alanine  (cytosol)

6. rxn03012, EC 3.5.99.-
   L-2-Amino-6-oxopimelate => H2O + H+ + tetrahydrodipicolinate  (cytosol)

7. Acetyl-CoA:L-2,3,4,5-tetrahydrodipicolinate N2-acetyltransferase, EC 2.3.1.89
   H2O + Acetyl-CoA + tetrahydrodipicolinate <=> CoA + L-2-Acetamido-6-oxopimelate  (cytosol)
   Genes: 1590_._229_._peg_._1654